AGORA2 Escherichia coli O104 H4 str H112180282: Glutathione metabolism
Organism: Escherichia coli O104 H4 str H112180282
12 reactions and 24 genes.

reaction | equation | compartment | EC | gene rule | PMID
AMPTASECG: Alanyl Aminopeptidase (Cys-Gly) | L-cysteinylglycine + H2O -> L-cysteine + Glycine | cytosol | 3.4.11.1, 3.4.11.2, 3.4.11.23, 3.4.13.-, 3.4.13.18 | (I1C_RS0102415 or WP_001018194.1) or I1C_RS0100805 or I1C_RS0115920 or I1C_RS0106515 or I1C_RS0102880 or I1C_RS0105980 or (I1C_RS0116600 or WP_000133582.1) or (I1C_RS0101245 or I1C_RS0105980) | -
GLUCYS: Gamma-Glutamylcysteine Synthetase | ATP + L-cysteine + L-glutamate -> ADP + gamma-L-Glutamyl-L-cysteine + H+ + phosphate | cytosol | 6.3.2.2 | I1C_RS0117310 or WP_001130707.1 or WP_000611800.1 | -
GTHS: Glutathione Synthetase | ATP + gamma-L-Glutamyl-L-cysteine + Glycine -> ADP + Reduced glutathione + H+ + phosphate | cytosol | 6.3.2.3 | I1C_RS0118720 or WP_000593273.1 | -
GOR: Glutathione: 15-HPETE oxidoreductase | 15(S)-HPETE(1-) + 2 Reduced glutathione <-> Oxidized glutathione + H2O + (15S)-15-Hydroxy-5,8,11-cis-13-trans-eicosatetraenoate | cytosol | - | WP_001154183.1 or I1C_RS0111695 | -
GTHRD: glutathione disulfide reductase | 2 Reduced glutathione + NADP+ <-> Oxidized glutathione + H+ + NADPH | cytosol | 1.8.1.7 | WP_000160808.1 or I1C_RS0122045 | -
GTHP: Glutathione Peroxidase | 2 Reduced glutathione + Hydrogen peroxide -> Oxidized glutathione + 2 H2O | cytosol | 1.11.1.9 | (WP_001154183.1 or I1C_RS0111695) or (WP_001154183.1 or I1C_RS0111695) | -
PGCGGCT: Glutathione:poly(4-glutamyl-cysteinyl)glycine 4-glutamylcysteinyltransferase | (gamma-Glutamylcysteine)n-glycine + Reduced glutathione <-> [Glu(-Cys)]n+1-Gly + Glycine | cytosol | - | WP_000595090.1 | -
OPAHir: 5-Oxoproline Amidohydrolase (ATP-Hydrolysing) (Ir) | 5-oxoprolinate + ATP + 2 H2O -> ADP + L-glutamate + H+ + phosphate | cytosol | 3.5.2.9 | WP_000105559.1 or I1C_RS0118675 | -
5GLUP5T1: (5-Glutamyl)-peptide:amino-acid 5-glutamyltransferase | L-3-Cyanoalanine + L-glutamate + H+ <-> gamma-Glutamyl-beta-cyanoalanine + H2O | cytosol | 2.3.2.2 | I1C_RS0121635 | -
5GLUP5T2: (5-Glutamyl)-peptide:amino-acid 5-glutamyltransferase | L-3-Cyanoalanine + L-glutamate + 2 H+ -> gamma-Glutamyl-3-aminopropiononitrile + CO2 + H2O | cytosol | 2.3.2.2 | I1C_RS0121635 | -
GGTA: Gamma-glutamyltransferase | L-cysteinylglycine + L-glutamate -> Reduced glutathione + H2O | cytosol | 2.3.2.2 | I1C_RS0121635 | -
TPTHOR: trypanothione:hydroperoxide oxidoreductase | N1,N8-Bis(glutathionyl)spermidine + Hydroperoxide <-> H2O + ROH + Trypanothione disulfide | cytosol | - | WP_001068682.1 | -

Genes: I1C_RS0121635, I1C_RS0102415, WP_001018194.1, I1C_RS0100805, I1C_RS0115920, I1C_RS0106515, I1C_RS0102880, I1C_RS0105980, I1C_RS0116600, WP_000133582.1, I1C_RS0101245, I1C_RS0117310, WP_001130707.1, WP_000611800.1, WP_001154183.1, I1C_RS0111695, WP_000160808.1, I1C_RS0122045, I1C_RS0118720, WP_000593273.1, WP_000105559.1, I1C_RS0118675, WP_000595090.1, WP_001068682.1